One subsystem of Shewanella_oneidensis_MR-1_SEED_model (cshenry/fba_tools), a genome-scale metabolic model of Shewanella oneidensis: 3 reactions and 2 genes.
The model file names no subsystems; reactions are grouped by the subsystem or pathway that their identifiers have in BiGG, VMH, KEGG or MetaCyc, so a group may be only a fragment of its pathway.

reaction | equation | compartment | EC | gene rule | PMID
rxn07261 | CMP + 2 H+ + Plasmenylethanolamine <=> CDPethanolamine + 1-Alkenyl-2-acylglycerol | cytosol_0 | 2.7.8.1 | fig|211586.9.peg.3781 | -
CDPethanolamine 1 alkyl 2 acylglycerol ethanolaminephosphotransferase | CDPethanolamine + 1-Alkyl-2-acylglycerol <=> CMP + 2 H+ + 1-Alkyl-2-acylglycerophosphoethanolamine | cytosol_0 | 2.7.8.1 | fig|211586.9.peg.3781 | -
Acetyl-CoA:1-alkyl-sn-glycero-3-phosphate 2-O-acetyltransferase | Acetyl-CoA + 1-Alkyl-sn-glycero-3-phosphate <=> CoA + 2-Acetyl-1-alkyl-sn-glycero-3-phosphate | cytosol_0 | 2.3.1.105 | fig|211586.9.peg.565 | -

Genes: fig|211586.9.peg.3781, fig|211586.9.peg.565

Subsystem: Ether lipid metabolism